One subsystem of 2702.101 (emmamglass/bacterialvaginosis_interactions), a genome-scale metabolic model of Gardnerella vaginalis: 62 reactions and 54 genes.
The model file names no subsystems; reactions are grouped by the subsystem or pathway that their identifiers have in BiGG, VMH, KEGG or MetaCyc, so a group may be only a fragment of its pathway.
The model names genes by KEGG entries, such as pas:Pars_2202. These are probably homologs, not this organism's own genes.

1. P1,P4-Bis(5'-nucleosyl)-tetraphosphate nucleotidohydrolase, EC 3.6.1.17
   XppppX + H2O -> XMP + XTP + H+  (cytosol)
   Genes: pas:Pars_2202 or tth:TT_C1859

2. IMP dehydrogenase, EC 1.1.1.205
   IMP + H2O + NAD <-> NADH + H+ + XMP  (cytosol)
   Genes: gvg:HMPREF0421_20943 or bed:BTURN675_524 or gvh:HMPREF9231_0768

3. Xanthosine 5'-Phosphate Phosphohydrolase, EC 3.1.3.5
   H2O + XMP -> Xanthosine + Phosphate  (cytosol)
   Genes: bih:BIP78_1623

4. Gmp Synthetase, EC 6.3.4.1, 6.3.5.2
   ATP + NH3 + XMP -> PPi + AMP + 3 H+ + GMP  (cytosol)
   Genes: gvh:HMPREF9231_0973

5. Guanylate Kinase, EC 2.7.4.8
   ATP + H+ + GMP <-> ADP + GDP  (cytosol)
   Genes: gva:HMPREF0424_0915

6. 5'-AMP nucleotidase, EC 3.1.3.5
   H2O + GMP <-> Guanosine + Phosphate  (cytosol)
   Genes: bih:BIP78_1623

7. GMP synthase, EC 6.3.5.2
   H2O + ATP + L-Glutamine + XMP -> PPi + AMP + L-Glutamate + 3 H+ + GMP  (cytosol)
   Genes: gvh:HMPREF9231_0973

8. XTP pyrophosphohydrolase, EC 3.6.1.-, 3.6.1.19, 3.6.1.66
   XTP + H2O -> PPi + 2 H+ + XMP  (cytosol)
   Genes: gva:HMPREF0424_0340 or cst:CLOST_0588

9. Bis(5'-Nucleosyl)-Tetraphosphatase (Asymmetrical), EC 3.6.1.17
   GppppG + H2O -> GTP + GMP + H+  (cytosol)
   Genes: pas:Pars_2202 or tth:TT_C1859

10. 2'-Deoxyguanosine 5'-diphosphate:oxidized-thioredoxin, EC 1.17.4.1
   GDP + trdrd <-> dGDP + H2O + trdox  (cytosol)
   Genes: naa:Nps_03390 or gva:HMPREF0424_0176 or gvh:HMPREF9231_0189

11. dATP:pyruvate O2-phosphotransferase, EC 2.7.1.40
   Phosphoenolpyruvate + H+ + dGDP <-> dGTP + Pyruvate  (cytosol)
   Genes: gva:HMPREF0424_0607

12. GTP:pyruvate 2-O-phosphotransferase, EC 2.7.1.40
   GDP + Phosphoenolpyruvate + H+ <-> Pyruvate + GTP  (cytosol)
   Genes: gva:HMPREF0424_0607

13. dATP:pyruvate 2-O-phosphotransferase, EC 2.7.1.40
   Phosphoenolpyruvate + H+ + dADP <-> dATP + Pyruvate  (cytosol)
   Genes: gva:HMPREF0424_0607

14. dGTP triphosphohydrolase, EC 3.1.5.1
   H2O + dGTP <-> Deoxyguanosine + Triphosphate + H+  (cytosol)
   Genes: gva:HMPREF0424_1051

15. 2'-Deoxyguanosine 5'-triphosphate diphosphohydrolase, EC 3.6.1.-, 3.6.1.19
   H2O + dGTP -> PPi + 2 H+ + dGMP  (cytosol)
   Genes: gva:HMPREF0424_0340 or cst:CLOST_0588

16. Dgmp Phosphotransferase, EC 2.7.4.12, 2.7.4.8
   dGMP + ATP + H+ <-> ADP + dGDP  (cytosol)
   Genes: gva:HMPREF0424_0915

17. 2'-Deoxyguanosine 5'-monophosphate phosphohydrolase, EC 3.1.3.5
   H2O + dGMP -> Phosphate + Deoxyguanosine  (cytosol)
   Genes: bih:BIP78_1623

18. 2'-Deoxyadenosine 5'-diphosphate:oxidized-thioredoxin, EC 1.17.4.1
   ADP + trdrd <-> dADP + H2O + trdox  (cytosol)
   Genes: naa:Nps_03390 or gva:HMPREF0424_0176 or gvh:HMPREF9231_0189

19. Atp:Damp Phosphotransferase, EC 2.7.4.11, 2.7.4.3
   dAMP + ATP + H+ <-> ADP + dADP  (cytosol)
   Genes: gvg:HMPREF0421_21262

20. Sulfate Adenylyltransferase, EC 2.7.7.4
   APS + PPi -> Sulfate + ATP  (cytosol)
   Genes: pmob:HG718_01310 or gak:X907_0578 or rpd:RPD_1153 or abq:ABAZ39_06030 or bgz:XH91_06245

21. Adenylylsulfate Kinase, EC 2.7.1.25
   ATP + APS <-> 3-phosphoadenylylsulfate + ADP + H+  (cytosol)
   Genes: pmob:HG718_01310 or gak:X907_0578 or rpd:RPD_1153 or cgd:CR3_0514 or abq:ABAZ39_06030 or bgz:XH91_06245

22. Adenylokinase, EC 2.7.4.3
   ATP + AMP + H+ <-> 2 ADP  (cytosol)
   Genes: gvg:HMPREF0421_21262

23. Diphosphate 5-Phospho-Alpha-D-Ribosyltransferase, EC 2.4.2.22, 2.4.2.7, 2.4.2.8
   Guanine + PRPP -> PPi + H+ + GMP  (cytosol)
   Genes: gva:HMPREF0424_0364 or gvg:HMPREF0421_20854 or syf:Synpcc7942_2454 or gva:HMPREF0424_1133

24. Glutamine Ribosylpyrophosphate 5-Phosphate Amidotransferase, EC 2.4.2.14
   H2O + L-Glutamine + PRPP -> 5-Phosphoribosylamine + PPi + L-Glutamate + H+  (cytosol)
   Genes: gva:HMPREF0424_1032

25. Phosphoribosylglycinamide Synthetase, EC 6.3.4.13
   ATP + Glycine + 5-Phosphoribosylamine -> ADP + Phosphate + H+ + GAR  (cytosol)
   Genes: gva:HMPREF0424_1034

26. Phosphoribosylglycinamide Formyltransferase, EC 2.1.2.2
   10-Formyltetrahydrofolate + GAR <-> H+ + Tetrahydrofolate + N-Formyl-GAR  (cytosol)
   Genes: gva:HMPREF0424_1029

27. 10-Formyltetrahydrofolate:5'-phosphoribosyl-5-amino-4-, EC 2.1.2.3
   10-Formyltetrahydrofolate + AICAR <-> FAICAR + Tetrahydrofolate  (cytosol)
   Genes: gvh:HMPREF9231_0718

28. IMP 1,2-hydrolase (decyclizing), EC 2.1.2.3, 3.5.4.10
   FAICAR -> H2O + IMP  (cytosol)
   Genes: gvh:HMPREF9231_0718

29. ADENYLOSUCCINATE-SYNTHASE-RXN, EC 6.3.4.4
   GTP + L-Aspartate + IMP -> Adenylosuccinate + Phosphate + GDP + 2 H+  (cytosol)
   Genes: gva:HMPREF0424_0115

30. 6-N-(1,2-dicarboxyethyl)AMP AMP-lyase, EC 4.3.2.2
   Adenylosuccinate <-> AMP + Fumarate  (cytosol)
   Genes: gva:HMPREF0424_0707

31. 6-N-(1,2-Dicarboxyethyl)Amp Amp-Lyase, EC 4.3.2.2
   SAICAR <-> AICAR + Fumarate  (cytosol)
   Genes: gva:HMPREF0424_0707

32. 5'-AMP nucleotidase, EC 3.1.3.5, 3.1.3.99
   H2O + IMP <-> Inosine + Phosphate  (cytosol)
   Genes: bih:BIP78_1623

33. Phosphoribosylformylglycinamidine Synthase, EC 6.3.5.3
   H2O + ATP + L-Glutamine + N-Formyl-GAR -> ADP + Phosphate + L-Glutamate + H+ + 5'-Phosphoribosylformylglycinamidine  (cytosol)
   Genes: gva:HMPREF0424_1031

34. Phosphoribosylformylglycinamidine Cyclo-Ligase, EC 6.3.3.1
   5'-Phosphoribosylformylglycinamidine + ATP <-> ADP + Phosphate + H+ + AIR  (cytosol)
   Genes: erm:EYR00_11420 or gvh:HMPREF9231_0692 or ruk:A4V00_16220

35. 5-Amino-1-(5-Phospho-D-Ribosyl)Imidazole:Carbon-Dioxide Ligase (Adp-Forming), EC 6.3.4.18
   AIR + ATP + H2CO3 -> 5-phosphoribosyl-5-carboxyaminoimidazole + ADP + Phosphate + 2 H+  (cytosol)
   Genes: gvg:HMPREF0421_20882

36. 3.6.4.9-RXN, EC 3.6.1.15, 3.6.1.3, 3.6.1.5
   H2O + ATP -> ADP + Phosphate + H+  (cytosol)
   Genes: saf:SULAZ_1426 or cki:Calkr_2296 or son:SO_1689

37. Adenylate Cyclase, Nucleus, EC 4.6.1.1
   ATP -> cAMP + PPi + H+  (cytosol)
   Genes: aba:Acid345_2395 or ter:Tery_3412 or arp:NIES39_A07050 or same:SAMCFNEI73_pA0217 or lfs:HFV01_24045

38. Guanylate Cyclase, Nucleus, EC 4.6.1.1, 4.6.1.2
   GTP -> cGMP + PPi + H+  (cytosol)
   Genes: aba:Acid345_2395 or ter:Tery_3412 or arp:NIES39_A07050 or same:SAMCFNEI73_pA0217 or lfs:HFV01_24045

39. Amp Phosphoribohydrolase, EC 3.2.2.4
   H2O + AMP <-> alpha-D-Ribose 5-phosphate + Adenine  (cytosol)
   Genes: lus:E5843_10880

40. ADENPRIBOSYLTRAN-RXN, EC 2.4.2.7, 2.4.2.8
   PRPP + Adenine -> PPi + AMP + H+  (cytosol)
   Genes: gvg:HMPREF0421_20854 or syf:Synpcc7942_2454 or gva:HMPREF0424_1133

41. Adenine aminohydrolase, EC 3.5.4.2
   H2O + H+ + Adenine <-> NH3 + HYXN  (cytosol)

42. Hypoxanthine Phosphoribosyltransferase, EC 2.4.2.8
   HYXN + PRPP -> PPi + H+ + IMP  (cytosol)
   Genes: gva:HMPREF0424_1133

43. APS:ATP adenylyltransferase, EC 2.7.7.53
   ATP + APS -> Sulfate + H+ + AppppA  (cytosol)
   Genes: cef:CE0265

44. P1,P4-Bis(5'-Adenosyl)-Tetraphosphate Adenylohydrolase, EC 3.6.1.17, 3.6.1.61
   AppppA + H2O <-> ATP + AMP + H+  (cytosol)
   Genes: pas:Pars_2202 or tth:TT_C1859

45. ADP:ATP adenylyltransferase, EC 2.7.7.53
   ATP + ADP -> Phosphate + H+ + AppppA  (cytosol)
   Genes: cef:CE0265

46. Phosphoribosylaminoimidazole-Succinocarboxamide Synthetase, EC 6.3.2.6
   5'-Phosphoribosyl-4-carboxy-5-aminoimidazole + ATP + L-Aspartate -> ADP + Phosphate + 2 H+ + SAICAR  (cytosol)
   Genes: gvg:HMPREF0421_20873

47. 1-(5'-Phosphoribosyl)-5-Amino-4-Imidazolecarboxamide:Pyrophosphate Phosphoribosyltransferase, EC 2.4.2.7
   5-Amino-4-imidazolecarboxyamide + PRPP -> AICAR + PPi + H+  (cytosol)
   Genes: gvg:HMPREF0421_20854 or syf:Synpcc7942_2454

48. Adp-Ribose Pyrophosphatase, EC 3.6.1.-, 3.6.1.13, 3.6.1.21
   ADPribose + H2O -> AMP + 2 H+ + ribose-5-phosphate  (cytosol)
   Genes: abf:AMK58_07700

49. 5-carboxyamino-1-(5-phospho-D-ribosyl)imidazole carboxymutase, EC 5.4.99.18
   5'-Phosphoribosyl-4-carboxy-5-aminoimidazole -> H+ + 5-phosphoribosyl-5-carboxyaminoimidazole  (cytosol)
   Genes: gva:HMPREF0424_1038

50. Gtp Diphosphokinase, EC 2.7.6.5
   ATP + GTP <-> AMP + 2 H+ + Guanosine 5'-triphosphate,3'-diphosphate  (cytosol)
   Genes: gva:HMPREF0424_1091 or gvh:HMPREF9231_0928

51. Guanosine-5'-Triphosphate,3'-Diphosphate Pyrophosphatase, EC 3.6.1.11, 3.6.1.40
   Guanosine 5'-triphosphate,3'-diphosphate + H2O -> Guanosine 3',5'-bis(diphosphate) + Phosphate + H+  (cytosol)
   Genes: gvg:HMPREF0421_20721

52. Guanosine-3',5'-bis(diphosphate) 3'-pyrophosphohydrolase, EC 3.1.7.2
   H2O + Guanosine 3',5'-bis(diphosphate) -> PPi + GDP  (cytosol)
   Genes: gvh:HMPREF9231_0928

53. 2'-Deoxyinosine-5'-triphosphate pyrophosphohydrolase, EC 3.6.1.-, 3.6.1.19
   dITP + H2O -> dIMP + PPi + 2 H+  (cytosol)
   Genes: gva:HMPREF0424_0340 or cst:CLOST_0588

54. GTP diphosphohydrolase (diphosphate-forming), EC 3.6.1.19, 3.6.1.8
   H2O + GTP -> PPi + 2 H+ + GMP  (cytosol)
   Genes: gva:HMPREF0424_0340 or cst:CLOST_0588

55. Inosine 5'-triphosphate pyrophosphohydrolase, EC 3.6.1.-, 3.6.1.19, 3.6.1.8
   ITP + H2O -> PPi + 2 H+ + IMP  (cytosol)
   Genes: gva:HMPREF0424_0340 or cst:CLOST_0588

56. 5'-Nucleotidase, EC 3.1.3.5
   H2O + AMP -> Adenosine + Phosphate  (cytosol)
   Genes: bih:BIP78_1623

57. 2'-Deoxyadenosine 5'-monophosphate phosphohydrolase, EC 3.1.3.5
   H2O + dAMP -> Deoxyadenosine + Phosphate  (cytosol)
   Genes: bih:BIP78_1623

58. Guanine Deaminase, EC 3.5.4.3
   H2O + H+ + Guanine -> NH3 + XAN  (cytosol)
   Genes: rru:Rru_A0650

59. Xmp:Pyrophosphate Phosphoribosyltransferase, EC 2.4.2.22, 2.4.2.8
   XAN + PRPP -> PPi + H+ + XMP  (cytosol)
   Genes: gva:HMPREF0424_0364 or gva:HMPREF0424_1133

60. xanthine:NAD+ oxidoreductase, EC 1.1.1.204, 1.17.1.4
   H2O + NAD + XAN <-> Urate + NADH + H+  (cytosol)

61. Allantoate amidinohydrolase, EC 3.5.3.4
   Allantoate + H2O <-> Ureidoglycolate + Urea  (cytosol)

62. (S)-Ureidoglycolate Urea-Lyase (Glyoxylate-Forming), EC 4.3.2.3
   Ureidoglycolate <-> Glyoxalate + Urea  (cytosol)

Subsystem: Purine metabolism